# Shigellosis - Escherichia coli W
KEGG pathway ell05131
Organism: Escherichia coli W (Prokaryotes > Bacteria > Enterobacteria > Escherichia)
Genes are placed on KEGG's reference pathway by orthology. The organism may not use every step.
Class: Human Diseases > Infectious disease: bacterial

Shigellosis, or bacillary dysentery, is an intestinal infection caused by Shigella, a genus of enterobacteria. Shigella are potential food-borne pathogens that are capable of colonizing the intestinal epithelium by exploiting epithelial-cell functions and circumventing the host innate immune response. During basolateral entry into the host-cell cytoplasm, Shigella deliver a subset of effectors into the host cells through the type III secretion system. The effectors induce membrane ruffling through the stimulation of the Rac1-WAVE-Arp2/3 pathway, enabling bacterial entry into the epithelial cells. During multiplication within the cells, Shigella secrete another subset of effectors. VirG induces actin polymerization at one pole of the bacteria, allowing the bacteria to spread intracellularly and to infect adjacent cells. OspF, OspG and IpaH(9.8) downregulate the production of proinflammatory cytokines such as IL-8, helping bacteria circumvent the innate immune response.

Genes:
- WFL_01645: Lateral flagellin (FliC-like) protein [K02406]
- fliC (WFL_10275): flagellin [K02406]
- eprI (WFL_15165): type III secretion protein F [K03221]
- yadN (WFL_00680): major type 1 subunit fimbrin (pilin) [K07345]
- elfA (WFL_05105): major type 1 subunit fimbrin (pilin) [K07345]
- ycbU (WFL_05125): major type 1 subunit fimbrin (pilin) [K07345]
- egoA (WFL_08005): major type 1 subunit fimbrin (pilin) [K07345]
- yraH (WFL_16700): major type 1 subunit fimbrin (pilin) [K07345]
- lpfE1 (WFL_18625): major type 1 subunit fimbrin (pilin) [K07345]
- lpfA1 (WFL_18645): major type 1 subunit fimbrin (pilin) [K07345]
- lpfA (WFL_19705): major type 1 subunit fimbrin (pilin) [K07345]
- fimA (WFL_22750): major type 1 subunit fimbrin (pilin) [K07345]
- eprJ (WFL_15160): type III secretion system protein [K22487]
